A KEGG organism pathway
Organism: Cronobacter sakazakii ES15 (Prokaryotes > Bacteria > Enterobacteria > Cronobacter) (part 1 of 3)
Genes are placed on KEGG's reference pathway by orthology. The organism may not use every step.

[Reaction sequence 1]
(1) L-Glutamate <=> L-Glutamyl-tRNA(Glu). tRNA(Glu) + L-Glutamate + ATP <=> L-Glutamyl-tRNA(Glu) + Diphosphate + AMP (R05578, EC 6.1.1.17). Catalysed by glutamyl-tRNA synthetase: gltX (ES15_1104).
(2) L-Glutamyl-tRNA(Glu) <=> (S)-4-Amino-5-oxopentanoate. L-Glutamyl-tRNA(Glu) + NADPH + H+ <=> (S)-4-Amino-5-oxopentanoate + tRNA(Glu) + NADP+ (R04109, EC 1.2.1.70). Catalysed by glutamyl-tRNA reductase: hemA (ES15_1728).
(3) (S)-4-Amino-5-oxopentanoate <=> 5-Aminolevulinate. 5-Aminolevulinate <=> (S)-4-Amino-5-oxopentanoate (R02272, EC 5.4.3.8). Catalysed by glutamate-1-semialdehyde 2,1-aminomutase: hemL (ES15_3174).
(4) 5-Aminolevulinate <=> Porphobilinogen. 2 5-Aminolevulinate <=> Porphobilinogen + 2 H2O (R00036, EC 4.2.1.24). Catalysed by porphobilinogen synthase: hemB (ES15_3016).
(5) Porphobilinogen <=> Hydroxymethylbilane. 4 Porphobilinogen + H2O <=> Hydroxymethylbilane + 4 Ammonia (R00084, EC 2.5.1.61). Catalysed by hydroxymethylbilane synthase: hemX1 (ES15_3684).
(6) Hydroxymethylbilane <=> Uroporphyrinogen III. Hydroxymethylbilane <=> Uroporphyrinogen III + H2O (R03165, EC 4.2.1.75). Catalysed by uroporphyrinogen-III synthase: hemD (ES15_3685).
(7) Uroporphyrinogen III <=> Coproporphyrinogen III. Uroporphyrinogen III <=> Coproporphyrinogen III + 4 CO2 (R03197, EC 4.1.1.37). Catalysed by uroporphyrinogen decarboxylase: hemE (ES15_3616).
(8) Coproporphyrinogen III <=> Protoporphyrinogen IX. Coproporphyrinogen III + Oxygen <=> Protoporphyrinogen IX + 2 CO2 + 2 H2O (R03220, EC 1.3.3.3). Catalysed by coproporphyrinogen III oxidase: hemF (ES15_1082). Alternatively: Coproporphyrinogen III + 2 S-Adenosyl-L-methionine <=> Protoporphyrinogen IX + 2 CO2 + 2 L-Methionine + 2 5'-Deoxyadenosine (R06895, EC 1.3.98.3). Catalysed by oxygen-independent coproporphyrinogen III oxidase: hemN1 (ES15_0024).
(9) Protoporphyrinogen IX <=> Protoporphyrin. Protoporphyrinogen IX + 3 Quinone <=> Protoporphyrin + 3 Hydroquinone (R09489, EC 1.3.5.3). Catalysed by menaquinone-dependent protoporphyrinogen oxidase: hemG (ES15_3641).
(10) Protoporphyrin <=> Heme. Protoporphyrin + Fe2+ <=> Heme + 2 H+ (R00310, EC 4.98.1.1). Catalysed by protoporphyrin/coproporphyrin ferrochelatase: hemH (ES15_2878).

[Reaction sequence 2]
(1) Pyruvate <=> (S)-2-Acetolactate. (S)-2-Acetolactate + CO2 <=> 2 Pyruvate (R00226, EC 2.2.1.6). Catalysed by acetolactate synthase I/II/III large subunit: ilvB (ES15_1122), ES15_3244, ES15_3712; acetolactate synthase I/III small subunit: ES15_3243; acetolactate synthase II small subunit: ilvM (ES15_3711).
(2) (S)-2-Acetolactate <=> 3-Hydroxy-3-methyl-2-oxobutanoic acid (R05071, EC 1.1.1.86). Catalysed by ketol-acid reductoisomerase: ilvC (ES15_3706).
(3) 3-Hydroxy-3-methyl-2-oxobutanoic acid <=> (R)-2,3-Dihydroxy-3-methylbutanoate. (R)-2,3-Dihydroxy-3-methylbutanoate + NADP+ <=> 3-Hydroxy-3-methyl-2-oxobutanoic acid + NADPH + H+ (R04440, EC 1.1.1.86). Catalysed by ketol-acid reductoisomerase: ilvC.
Alternative to steps 2-3: (S)-2-Acetolactate => (R)-2,3-Dihydroxy-3-methylbutanoate. (R)-2,3-Dihydroxy-3-methylbutanoate + NADP+ <=> (S)-2-Acetolactate + NADPH + H+ (R04439, EC 1.1.1.86). Catalysed by ketol-acid reductoisomerase: ilvC.
(4) (R)-2,3-Dihydroxy-3-methylbutanoate <=> 3-Methyl-2-oxobutanoic acid. (R)-2,3-Dihydroxy-3-methylbutanoate <=> 3-Methyl-2-oxobutanoic acid + H2O (R04441, EC 4.2.1.9). Catalysed by dihydroxy-acid dehydratase: ilvD (ES15_3709).
(5) 3-Methyl-2-oxobutanoic acid <=> L-Valine. L-Valine + 2-Oxoglutarate <=> 3-Methyl-2-oxobutanoic acid + L-Glutamate (R01214, EC 2.6.1.42). Catalysed by branched-chain amino acid aminotransferase: ilvE (ES15_3710).
(6) New starting compound: 2-Oxobutanoate <=> (S)-2-Aceto-2-hydroxybutanoate. Pyruvate + 2-Oxobutanoate <=> (S)-2-Aceto-2-hydroxybutanoate + CO2 (R08648, EC 2.2.1.6). Catalysed by acetolactate synthase I/II/III large subunit: ilvB, ES15_3244, ES15_3712; acetolactate synthase I/III small subunit: ES15_3243; acetolactate synthase II small subunit: ilvM.
(7) (S)-2-Aceto-2-hydroxybutanoate <=> (R)-3-Hydroxy-3-methyl-2-oxopentanoate (R05069, EC 1.1.1.86). Catalysed by ketol-acid reductoisomerase: ilvC.
(8) (R)-3-Hydroxy-3-methyl-2-oxopentanoate <=> (R)-2,3-Dihydroxy-3-methylpentanoate. (R)-2,3-Dihydroxy-3-methylpentanoate + NADP+ <=> (R)-3-Hydroxy-3-methyl-2-oxopentanoate + NADPH + H+ (R05068, EC 1.1.1.86). Catalysed by ketol-acid reductoisomerase: ilvC.
(9) (R)-2,3-Dihydroxy-3-methylpentanoate <=> (S)-3-Methyl-2-oxopentanoic acid. (R)-2,3-Dihydroxy-3-methylpentanoate <=> (S)-3-Methyl-2-oxopentanoic acid + H2O (R05070, EC 4.2.1.9). Catalysed by dihydroxy-acid dehydratase: ilvD.
(10) (S)-3-Methyl-2-oxopentanoic acid <=> L-Isoleucine. L-Isoleucine + 2-Oxoglutarate <=> (S)-3-Methyl-2-oxopentanoic acid + L-Glutamate (R02199, EC 2.6.1.42). Catalysed by branched-chain amino acid aminotransferase: ilvE.

[Reaction sequence 3]
(1) 5-Phospho-alpha-D-ribose 1-diphosphate <=> 1-(5-Phospho-D-ribosyl)-ATP. 1-(5-Phospho-D-ribosyl)-ATP + Diphosphate <=> ATP + 5-Phospho-alpha-D-ribose 1-diphosphate (R01071, EC 2.4.2.17). Catalysed by ATP phosphoribosyltransferase: hisG (ES15_1437).
(2) 1-(5-Phospho-D-ribosyl)-ATP <=> Phosphoribosyl-AMP. 1-(5-Phospho-D-ribosyl)-ATP + H2O <=> Phosphoribosyl-AMP + Diphosphate (R04035, EC 3.6.1.31). Catalysed by phosphoribosyl-AMP cyclohydrolase / phosphoribosyl-ATP pyrophosphohydrolase: hisE (ES15_1430).
(3) Phosphoribosyl-AMP <=> 5-(5-Phospho-D-ribosylaminoformimino)-1-(5-phosphoribosyl)-imidazole-4-carboxamide. Phosphoribosyl-AMP + H2O <=> 5-(5-Phospho-D-ribosylaminoformimino)-1-(5-phosphoribosyl)-imidazole-4-carboxamide (R04037, EC 3.5.4.19). Catalysed by phosphoribosyl-AMP cyclohydrolase / phosphoribosyl-ATP pyrophosphohydrolase: hisE.
(4) 5-(5-Phospho-D-ribosylaminoformimino)-1-(5-phosphoribosyl)-imidazole-4-carboxamide <=> N-(5'-Phospho-D-1'-ribulosylformimino)-5-amino-1-(5''-phospho-D-ribosyl)-4-imidazolecarboxamide (R04640, EC 5.3.1.16). Catalysed by phosphoribosylformimino-5-aminoimidazole carboxamide ribotide isomerase: hisA (ES15_1432).
(5) N-(5'-Phospho-D-1'-ribulosylformimino)-5-amino-1-(5''-phospho-D-ribosyl)-4-imidazolecarboxamide <=> D-erythro-1-(Imidazol-4-yl)glycerol 3-phosphate. N-(5'-Phospho-D-1'-ribulosylformimino)-5-amino-1-(5''-phospho-D-ribosyl)-4-imidazolecarboxamide + L-Glutamine <=> D-erythro-1-(Imidazol-4-yl)glycerol 3-phosphate + 1-(5'-Phosphoribosyl)-5-amino-4-imidazolecarboxamide + L-Glutamate (R04558, EC 4.3.2.10). Catalysed by imidazole glycerol-phosphate synthase subunit HisF: hisF (ES15_1431); imidazole glycerol-phosphate synthase subunit HisH: hisH (ES15_1433).
(6) D-erythro-1-(Imidazol-4-yl)glycerol 3-phosphate <=> 3-(Imidazol-4-yl)-2-oxopropyl phosphate. D-erythro-1-(Imidazol-4-yl)glycerol 3-phosphate <=> 3-(Imidazol-4-yl)-2-oxopropyl phosphate + H2O (R03457, EC 4.2.1.19). Catalysed by imidazoleglycerol-phosphate dehydratase / histidinol-phosphatase: hisB (ES15_1434).
(7) 3-(Imidazol-4-yl)-2-oxopropyl phosphate <=> L-Histidinol phosphate. L-Histidinol phosphate + 2-Oxoglutarate <=> 3-(Imidazol-4-yl)-2-oxopropyl phosphate + L-Glutamate (R03243, EC 2.6.1.9). Catalysed by histidinol-phosphate aminotransferase: hisC (ES15_1435).
(8) L-Histidinol phosphate <=> L-Histidinol. L-Histidinol phosphate + H2O <=> L-Histidinol + Orthophosphate (R03013, EC 3.1.3.15). Catalysed by imidazoleglycerol-phosphate dehydratase / histidinol-phosphatase: hisB.
(9) L-Histidinol <=> L-Histidinal. L-Histidinol + NAD+ <=> L-Histidinal + NADH + H+ (R03012, EC 1.1.1.23). Catalysed by histidinol dehydrogenase: hisD (ES15_1436).
(10) L-Histidinal <=> L-Histidine. L-Histidinal + H2O + NAD+ <=> L-Histidine + NADH + H+ (R01163, EC 1.1.1.23). Catalysed by histidinol dehydrogenase: hisD.

[Reaction sequence 4]
(1) GTP <=> 2,5-Diamino-6-(5-phospho-D-ribosylamino)pyrimidin-4(3H)-one. GTP + 4 H2O <=> Formate + 2,5-Diamino-6-(5-phospho-D-ribosylamino)pyrimidin-4(3H)-one + 2 Orthophosphate (R00425, EC 3.5.4.25). Catalysed by GTP cyclohydrolase II: ribA (ES15_1802).
(2) 2,5-Diamino-6-(5-phospho-D-ribosylamino)pyrimidin-4(3H)-one <=> 5-Amino-6-(5'-phosphoribosylamino)uracil. 2,5-Diamino-6-(5-phospho-D-ribosylamino)pyrimidin-4(3H)-one + H2O <=> 5-Amino-6-(5'-phosphoribosylamino)uracil + Ammonia (R03459, EC 3.5.4.26). Catalysed by diaminohydroxyphosphoribosylaminopyrimidine deaminase / 5-amino-6-(5-phosphoribosylamino)uracil reductase: ribD (ES15_2971).
(3) 5-Amino-6-(5'-phosphoribosylamino)uracil <=> 5-Amino-6-(5'-phospho-D-ribitylamino)uracil. 5-Amino-6-(5'-phospho-D-ribitylamino)uracil + NADP+ <=> 5-Amino-6-(5'-phosphoribosylamino)uracil + NADPH + H+ (R03458, EC 1.1.1.193). Catalysed by diaminohydroxyphosphoribosylaminopyrimidine deaminase / 5-amino-6-(5-phosphoribosylamino)uracil reductase: ribD.
(4) 5-Amino-6-(5'-phospho-D-ribitylamino)uracil <=> 5-Amino-6-(1-D-ribitylamino)uracil. 5-Amino-6-(5'-phospho-D-ribitylamino)uracil + H2O <=> 5-Amino-6-(1-D-ribitylamino)uracil + Orthophosphate (R07280, EC 3.1.3.104). Catalysed by FMN hydrolase / 5-amino-6-(5-phospho-D-ribitylamino)uracil phosphatase: ES15_2592; FMN hydrolase / 5-amino-6-(5-phospho-D-ribitylamino)uracil phosphatase: ES15_3677.
(5) New starting compound: D-Ribulose 5-phosphate <=> L-3,4-Dihydroxybutan-2-one 4-phosphate. D-Ribulose 5-phosphate <=> L-3,4-Dihydroxybutan-2-one 4-phosphate + Formate (R07281, EC 4.1.99.12). Catalysed by 3,4-dihydroxy 2-butanone 4-phosphate synthase: ribB (ES15_0641).
(6) 5-Amino-6-(1-D-ribitylamino)uracil + L-3,4-Dihydroxybutan-2-one 4-phosphate <=> 6,7-Dimethyl-8-(D-ribityl)lumazine. 5-Amino-6-(1-D-ribitylamino)uracil + L-3,4-Dihydroxybutan-2-one 4-phosphate <=> 6,7-Dimethyl-8-(D-ribityl)lumazine + 2 H2O + Orthophosphate (R04457, EC 2.5.1.78). Catalysed by 6,7-dimethyl-8-ribityllumazine synthase: ribH (ES15_2970).
(7) 6,7-Dimethyl-8-(D-ribityl)lumazine <=> Riboflavin. 2 6,7-Dimethyl-8-(D-ribityl)lumazine <=> Riboflavin + 5-Amino-6-(1-D-ribitylamino)uracil (R00066, EC 2.5.1.9). Catalysed by riboflavin synthase: ribE (ES15_2176).
(8) Riboflavin <=> FMN. ATP + Riboflavin <=> ADP + FMN (R00549, EC 2.7.1.26). Catalysed by riboflavin kinase / FMN adenylyltransferase: ES15_3293.
(9) FMN <=> FAD. ATP + FMN <=> Diphosphate + FAD (R00161, EC 2.7.7.2). Catalysed by riboflavin kinase / FMN adenylyltransferase: ES15_3293.

[Reaction sequence 5]
(1) Chorismate <=> Isochorismate (R01717, EC 5.4.4.2). Catalysed by isochorismate synthase: entC (ES15_1065); menaquinone-specific isochorismate synthase: menF (ES15_1202).
(2) Isochorismate <=> 2-Succinyl-5-enolpyruvyl-6-hydroxy-3-cyclohexene-1-carboxylate. Isochorismate + 2-Oxoglutarate <=> 2-Succinyl-5-enolpyruvyl-6-hydroxy-3-cyclohexene-1-carboxylate + CO2 (R08165, EC 2.2.1.9). Catalysed by 2-succinyl-5-enolpyruvyl-6-hydroxy-3-cyclohexene-1-carboxylate synthase: menD (ES15_1203).
(3) 2-Succinyl-5-enolpyruvyl-6-hydroxy-3-cyclohexene-1-carboxylate <=> (1R,6R)-6-Hydroxy-2-succinylcyclohexa-2,4-diene-1-carboxylate. 2-Succinyl-5-enolpyruvyl-6-hydroxy-3-cyclohexene-1-carboxylate <=> (1R,6R)-6-Hydroxy-2-succinylcyclohexa-2,4-diene-1-carboxylate + Pyruvate (R08166, EC 4.2.99.20). Catalysed by 2-succinyl-6-hydroxy-2,4-cyclohexadiene-1-carboxylate synthase: menH (ES15_1204).
(4) (1R,6R)-6-Hydroxy-2-succinylcyclohexa-2,4-diene-1-carboxylate <=> 2-Succinylbenzoate. 2-Succinylbenzoate + H2O <=> (1R,6R)-6-Hydroxy-2-succinylcyclohexa-2,4-diene-1-carboxylate (R04031, EC 4.2.1.113). Catalysed by o-succinylbenzoate synthase: menC (ES15_1206).
(5) 2-Succinylbenzoate <=> 2-Succinylbenzoyl-CoA. ATP + 2-Succinylbenzoate + CoA <=> AMP + Diphosphate + 2-Succinylbenzoyl-CoA (R04030, EC 6.2.1.26). Catalysed by o-succinylbenzoate---CoA ligase: menE (ES15_1207).
(6) 2-Succinylbenzoyl-CoA <=> 1,4-Dihydroxy-2-naphthoyl-CoA. 2-Succinylbenzoyl-CoA <=> 1,4-Dihydroxy-2-naphthoyl-CoA + H2O (R07263, EC 4.1.3.36). Catalysed by naphthoate synthase: menB (ES15_1205).
(7) 1,4-Dihydroxy-2-naphthoyl-CoA <=> 1,4-Dihydroxy-2-naphthoate. 1,4-Dihydroxy-2-naphthoyl-CoA + H2O <=> 1,4-Dihydroxy-2-naphthoate + CoA (R07262, EC 3.1.2.28). Catalysed by 1,4-dihydroxy-2-naphthoyl-CoA hydrolase: ES15_2252.
(8) 1,4-Dihydroxy-2-naphthoate + all-trans-Polyprenyl diphosphate <=> Demethylmenaquinol. all-trans-Polyprenyl diphosphate + 1,4-Dihydroxy-2-naphthoate <=> Demethylmenaquinol + Diphosphate + CO2 (R10757, EC 2.5.1.74). Catalysed by 1,4-dihydroxy-2-naphthoate polyprenyltransferase: menA (ES15_3745).
(9) Demethylmenaquinol <=> Menaquinol. Demethylmenaquinol + S-Adenosyl-L-methionine <=> Menaquinol + S-Adenosyl-L-homocysteine (R09736, EC 2.1.1.163). Catalysed by demethylmenaquinone methyltransferase / 2-methoxy-6-polyprenyl-1,4-benzoquinol methylase: ubiE (ES15_3658).

[Reaction sequence 6]
(1) Chorismate <=> 4-Hydroxybenzoate. 4-Hydroxybenzoate + Pyruvate <=> Chorismate (R01302, EC 4.1.3.40). Catalysed by chorismate lyase: ubiC (ES15_0404).
(2) 4-Hydroxybenzoate + all-trans-Polyprenyl diphosphate <=> 4-Hydroxy-3-polyprenylbenzoate. all-trans-Polyprenyl diphosphate + 4-Hydroxybenzoate <=> 4-Hydroxy-3-polyprenylbenzoate + Diphosphate (R05000, EC 2.5.1.39). Catalysed by 4-hydroxybenzoate polyprenyltransferase: ubiA (ES15_0405).
(3) 4-Hydroxy-3-polyprenylbenzoate <=> 2-Polyprenylphenol. 2-Polyprenylphenol + CO2 <=> 4-Hydroxy-3-polyprenylbenzoate (R04985, EC 4.1.1.98). Catalysed by 4-hydroxy-3-polyprenylbenzoate decarboxylase: ubiD (ES15_3649); flavin prenyltransferase: ubiX1 (ES15_0814), ubiX2 (ES15_1161).
(4) 2-Polyprenylphenol <=> 2-Polyprenyl-6-hydroxyphenol. 2-Polyprenylphenol + NADPH + H+ + Oxygen <=> 2-Polyprenyl-6-hydroxyphenol + NADP+ + H2O (R08768, EC 1.14.13.240). Catalysed by 2-polyprenylphenol 6-hydroxylase: visC (ES15_0696).
(5) 2-Polyprenyl-6-hydroxyphenol <=> 2-Polyprenyl-6-methoxyphenol. 2-Polyprenyl-6-hydroxyphenol + S-Adenosyl-L-methionine <=> 2-Polyprenyl-6-methoxyphenol + S-Adenosyl-L-homocysteine (R08769, EC 2.1.1.222). Catalysed by 2-polyprenyl-6-hydroxyphenyl methylase / 3-demethylubiquinone-9 3-methyltransferase: ubiG (ES15_1220).
(6) 2-Polyprenyl-6-methoxyphenol <=> 2-Methoxy-6-all-trans-polyprenyl-1,4-benzoquinol. 2-Polyprenyl-6-methoxyphenol + Oxygen <=> 2-Methoxy-6-all-trans-polyprenyl-1,4-benzoquinol + H2O (R12658, EC 1.14.13.-). Catalysed by 2-octaprenyl-6-methoxyphenol hydroxylase: ubiH (ES15_0695).
(7) 2-Methoxy-6-all-trans-polyprenyl-1,4-benzoquinol <=> 5-Methoxy-2-methyl-3-(all-trans-polyprenyl)benzene-1,4-diol. S-Adenosyl-L-methionine + 2-Methoxy-6-all-trans-polyprenyl-1,4-benzoquinol <=> S-Adenosyl-L-homocysteine + 5-Methoxy-2-methyl-3-(all-trans-polyprenyl)benzene-1,4-diol (R09737, EC 2.1.1.201). Catalysed by demethylmenaquinone methyltransferase / 2-methoxy-6-polyprenyl-1,4-benzoquinol methylase: ubiE.
(8) 5-Methoxy-2-methyl-3-(all-trans-polyprenyl)benzene-1,4-diol <=> 3-Demethylubiquinol. 5-Methoxy-2-methyl-3-(all-trans-polyprenyl)benzene-1,4-diol + Reduced acceptor + Oxygen <=> 3-Demethylubiquinol + Acceptor + H2O (R12067, EC 1.14.99.60). Catalysed by 3-demethoxyubiquinol 3-hydroxylase: ubiF (ES15_2747).
(9) 3-Demethylubiquinol <=> Ubiquinol. S-Adenosyl-L-methionine + 3-Demethylubiquinol <=> S-Adenosyl-L-homocysteine + Ubiquinol (R12657, EC 2.1.1.64). Catalysed by 2-polyprenyl-6-hydroxyphenyl methylase / 3-demethylubiquinone-9 3-methyltransferase: ubiG.

[Reaction sequence 7]
(1) D-Glyceraldehyde 3-phosphate + Pyruvate <=> 1-Deoxy-D-xylulose 5-phosphate. Pyruvate + D-Glyceraldehyde 3-phosphate <=> 1-Deoxy-D-xylulose 5-phosphate + CO2 (R05636, EC 2.2.1.7). Catalysed by 1-deoxy-D-xylulose-5-phosphate synthase: dxs (ES15_2965).
(2) 1-Deoxy-D-xylulose 5-phosphate <=> 2-C-Methyl-D-erythritol 4-phosphate. 2-C-Methyl-D-erythritol 4-phosphate + NADP+ <=> 1-Deoxy-D-xylulose 5-phosphate + NADPH + H+ (R05688, EC 1.1.1.267). Catalysed by 1-deoxy-D-xylulose-5-phosphate reductoisomerase: dxr (ES15_3158).
(3) 2-C-Methyl-D-erythritol 4-phosphate <=> 4-(Cytidine 5'-diphospho)-2-C-methyl-D-erythritol. 2-C-Methyl-D-erythritol 4-phosphate + CTP <=> 4-(Cytidine 5'-diphospho)-2-C-methyl-D-erythritol + Diphosphate (R05633, EC 2.7.7.60). Catalysed by 2-C-methyl-D-erythritol 4-phosphate cytidylyltransferase: ispD (ES15_0801).
(4) 4-(Cytidine 5'-diphospho)-2-C-methyl-D-erythritol <=> 2-Phospho-4-(cytidine 5'-diphospho)-2-C-methyl-D-erythritol. 4-(Cytidine 5'-diphospho)-2-C-methyl-D-erythritol + ATP <=> 2-Phospho-4-(cytidine 5'-diphospho)-2-C-methyl-D-erythritol + ADP (R05634, EC 2.7.1.148). Catalysed by 4-diphosphocytidyl-2-C-methyl-D-erythritol kinase: ispE (ES15_1726).
(5) 2-Phospho-4-(cytidine 5'-diphospho)-2-C-methyl-D-erythritol <=> 2-C-Methyl-D-erythritol 2,4-cyclodiphosphate. 2-Phospho-4-(cytidine 5'-diphospho)-2-C-methyl-D-erythritol <=> 2-C-Methyl-D-erythritol 2,4-cyclodiphosphate + CMP (R05637, EC 4.6.1.12). Catalysed by 2-C-methyl-D-erythritol 2,4-cyclodiphosphate synthase: ispF (ES15_0802).
(6) 2-C-Methyl-D-erythritol 2,4-cyclodiphosphate <=> 1-Hydroxy-2-methyl-2-butenyl 4-diphosphate. 2-C-Methyl-D-erythritol 2,4-cyclodiphosphate + 2 Reduced ferredoxin <=> 1-Hydroxy-2-methyl-2-butenyl 4-diphosphate + H2O + 2 Oxidized ferredoxin (R08689, EC 1.17.7.1). Catalysed by (E)-4-hydroxy-3-methylbut-2-enyl-diphosphate synthase: ES15_1013. Alternatively: 1-Hydroxy-2-methyl-2-butenyl 4-diphosphate + H2O + Oxidized flavodoxin <=> 2-C-Methyl-D-erythritol 2,4-cyclodiphosphate + Reduced flavodoxin (R10859, EC 1.17.7.3). Catalysed by (E)-4-hydroxy-3-methylbut-2-enyl-diphosphate synthase: ES15_1013.
(7) 1-Hydroxy-2-methyl-2-butenyl 4-diphosphate <=> Isopentenyl diphosphate. 1-Hydroxy-2-methyl-2-butenyl 4-diphosphate + 2 Reduced ferredoxin + 2 H+ <=> Isopentenyl diphosphate + 2 Oxidized ferredoxin + H2O (R05884, EC 1.17.7.4). Catalysed by 4-hydroxy-3-methylbut-2-en-1-yl diphosphate reductase: ES15_3289.
(8) Isopentenyl diphosphate <=> Dimethylallyl diphosphate (R01123, EC 5.3.3.2). Catalysed by isopentenyl-diphosphate Delta-isomerase: ES15_0621.

[Reaction sequence 8]
(1) L-Glutamyl-tRNA(Glu) <=> (S)-4-Amino-5-oxopentanoate. Reaction R04109 (hemA), as in step 2 of reaction sequence 1.
(2) (S)-4-Amino-5-oxopentanoate <=> 5-Aminolevulinate. Reaction R02272 (hemL), as in step 3 of reaction sequence 1.
(3) 5-Aminolevulinate <=> Porphobilinogen. Reaction R00036 (hemB), as in step 4 of reaction sequence 1.
(4) Porphobilinogen <=> Hydroxymethylbilane. Reaction R00084 (hemX1), as in step 5 of reaction sequence 1.
(5) Hydroxymethylbilane <=> Uroporphyrinogen III. Reaction R03165 (hemD), as in step 6 of reaction sequence 1.
(6) Uroporphyrinogen III <=> Precorrin 2. 2 S-Adenosyl-L-methionine + Uroporphyrinogen III <=> 2 S-Adenosyl-L-homocysteine + Precorrin 2 (R03194, EC 2.1.1.107). Catalysed by uroporphyrin-III C-methyltransferase / precorrin-2 dehydrogenase / sirohydrochlorin ferrochelatase: ES15_0293, cysG (ES15_0795); uroporphyrin-III C-methyltransferase: hemX2 (ES15_3686).
(7) Precorrin 2 <=> Sirohydrochlorin. Precorrin 2 + NAD+ <=> Sirohydrochlorin + NADH + H+ (R03947, EC 1.3.1.76). Catalysed by uroporphyrin-III C-methyltransferase / precorrin-2 dehydrogenase / sirohydrochlorin ferrochelatase: ES15_0293, cysG.
(8) Sirohydrochlorin <=> Siroheme. Siroheme + 2 H+ <=> Fe2+ + Sirohydrochlorin (R02864, EC 4.99.1.4). Catalysed by uroporphyrin-III C-methyltransferase / precorrin-2 dehydrogenase / sirohydrochlorin ferrochelatase: ES15_0293, cysG.

[Reaction sequence 9]
(1) Chorismate <=> 4-Hydroxybenzoate. Reaction R01302 (ubiC), as in step 1 of reaction sequence 6.
(2) 4-Hydroxybenzoate + all-trans-Polyprenyl diphosphate <=> 4-Hydroxy-3-polyprenylbenzoate. Reaction R05000 (ubiA), as in step 2 of reaction sequence 6.
(3) 4-Hydroxy-3-polyprenylbenzoate <=> 2-Polyprenylphenol. Reaction R04985 (ubiD, ubiX1, ubiX2), as in step 3 of reaction sequence 6.
(4) 2-Polyprenylphenol <=> 2-Polyprenyl-6-hydroxyphenol. 2-Polyprenylphenol + Prephenate + Acceptor <=> 2-Polyprenyl-6-hydroxyphenol + Phenylpyruvate + CO2 + Reduced acceptor (R13439, EC 1.97.1.15). Catalysed by 2-(all-trans-polyprenyl)phenol 6-hydroxylase (prephenate) UbiU: yhbU (ES15_3504); 2-(all-trans-polyprenyl)phenol 6-hydroxylase (prephenate) UbiV: ES15_3505.
(5) 2-Polyprenyl-6-hydroxyphenol <=> 2-Polyprenyl-6-methoxyphenol. Reaction R08769 (ubiG), as in step 5 of reaction sequence 6.
(6) 2-Polyprenyl-6-methoxyphenol <=> 2-Methoxy-6-all-trans-polyprenyl-1,4-benzoquinol. 2-Polyprenyl-6-methoxyphenol + Prephenate + Acceptor <=> 2-Methoxy-6-all-trans-polyprenyl-1,4-benzoquinol + Phenylpyruvate + CO2 + Reduced acceptor (R13440, EC 1.97.1.15). Catalysed by 2-(all-trans-polyprenyl)phenol 6-hydroxylase (prephenate) UbiU: yhbU; 2-(all-trans-polyprenyl)phenol 6-hydroxylase (prephenate) UbiV: ES15_3505.
(7) 2-Methoxy-6-all-trans-polyprenyl-1,4-benzoquinol <=> 5-Methoxy-2-methyl-3-(all-trans-polyprenyl)benzene-1,4-diol. Reaction R09737 (ubiE), as in step 7 of reaction sequence 6.
(8) 5-Methoxy-2-methyl-3-(all-trans-polyprenyl)benzene-1,4-diol <=> 3-Demethylubiquinol. 5-Methoxy-2-methyl-3-(all-trans-polyprenyl)benzene-1,4-diol + Prephenate + Acceptor <=> 3-Demethylubiquinol + Phenylpyruvate + CO2 + Reduced acceptor (R13441, EC 1.97.1.15). Catalysed by 2-(all-trans-polyprenyl)phenol 6-hydroxylase (prephenate) UbiU: yhbU; 2-(all-trans-polyprenyl)phenol 6-hydroxylase (prephenate) UbiV: ES15_3505.
(9) 3-Demethylubiquinol <=> Ubiquinol. Reaction R12657 (ubiG), as in step 9 of reaction sequence 6.

[Reaction sequence 10]
(1) Phosphoenolpyruvate + D-Erythrose 4-phosphate <=> 2-Dehydro-3-deoxy-D-arabino-heptonate 7-phosphate. Phosphoenolpyruvate + D-Erythrose 4-phosphate + H2O <=> 2-Dehydro-3-deoxy-D-arabino-heptonate 7-phosphate + Orthophosphate (R01826, EC 2.5.1.54). Catalysed by 3-deoxy-7-phosphoheptulonate synthase: ES15_0933, aroE2 (ES15_2259), aroF (ES15_2682).
(2) 2-Dehydro-3-deoxy-D-arabino-heptonate 7-phosphate <=> 3-Dehydroquinate. 2-Dehydro-3-deoxy-D-arabino-heptonate 7-phosphate <=> 3-Dehydroquinate + Orthophosphate (R03083, EC 4.2.3.4). Catalysed by 3-dehydroquinate synthase: aroB (ES15_0281).
(3) 3-Dehydroquinate <=> 3-Dehydroshikimate. 3-Dehydroquinate <=> 3-Dehydroshikimate + H2O (R03084, EC 4.2.1.10). Catalysed by 3-dehydroquinate dehydratase II: aroQ (ES15_3592).
(4) 3-Dehydroshikimate <=> Shikimate. Shikimate + NADP+ <=> 3-Dehydroshikimate + NADPH + H+ (R02413, EC 1.1.1.25). Catalysed by shikimate dehydrogenase: aroE1 (ES15_0368).
(5) Shikimate <=> Shikimate 3-phosphate. ATP + Shikimate <=> ADP + Shikimate 3-phosphate (R02412, EC 2.7.1.71). Catalysed by shikimate kinase: aroK1 (ES15_0280), aroK2 (ES15_2995).
(6) Shikimate 3-phosphate <=> 5-O-(1-Carboxyvinyl)-3-phosphoshikimate. Phosphoenolpyruvate + Shikimate 3-phosphate <=> Orthophosphate + 5-O-(1-Carboxyvinyl)-3-phosphoshikimate (R03460, EC 2.5.1.19). Catalysed by 3-phosphoshikimate 1-carboxyvinyltransferase: aroA (ES15_2532).
(7) 5-O-(1-Carboxyvinyl)-3-phosphoshikimate <=> Chorismate. 5-O-(1-Carboxyvinyl)-3-phosphoshikimate <=> Chorismate + Orthophosphate (R01714, EC 4.2.3.5). Catalysed by chorismate synthase: ES15_1143.

[Reaction sequence 11]
(1) Chorismate <=> Anthranilate. Chorismate + Ammonia <=> Anthranilate + Pyruvate + H2O (R00985, EC 4.1.3.27). Catalysed by anthranilate synthase component I: trpE (ES15_1791); anthranilate synthase/phosphoribosyltransferase: trpGD (ES15_1790). Alternatively: Chorismate + L-Glutamine <=> Anthranilate + Pyruvate + L-Glutamate (R00986, EC 4.1.3.27). Catalysed by anthranilate synthase component I: trpE; anthranilate synthase/phosphoribosyltransferase: trpGD.
(2) Anthranilate <=> N-(5-Phospho-D-ribosyl)anthranilate. N-(5-Phospho-D-ribosyl)anthranilate + Diphosphate <=> Anthranilate + 5-Phospho-alpha-D-ribose 1-diphosphate (R01073, EC 2.4.2.18). Catalysed by anthranilate synthase/phosphoribosyltransferase: trpGD.
(3) N-(5-Phospho-D-ribosyl)anthranilate <=> 1-(2-Carboxyphenylamino)-1-deoxy-D-ribulose 5-phosphate (R03509, EC 5.3.1.24). Catalysed by indole-3-glycerol phosphate synthase / phosphoribosylanthranilate isomerase: trpCF (ES15_1789).
(4) 1-(2-Carboxyphenylamino)-1-deoxy-D-ribulose 5-phosphate <=> Indoleglycerol phosphate. 1-(2-Carboxyphenylamino)-1-deoxy-D-ribulose 5-phosphate <=> Indoleglycerol phosphate + CO2 + H2O (R03508, EC 4.1.1.48). Catalysed by indole-3-glycerol phosphate synthase / phosphoribosylanthranilate isomerase: trpCF.
(5) Indoleglycerol phosphate <=> L-Tryptophan. L-Serine + Indoleglycerol phosphate <=> L-Tryptophan + D-Glyceraldehyde 3-phosphate + H2O (R02722, EC 4.2.1.20). Catalysed by tryptophan synthase alpha chain: trpA (ES15_1787); tryptophan synthase beta chain: trpB (ES15_1788).

[Reaction sequence 12]
(1) Acetyl-CoA + Oxaloacetate <=> Citrate. Citrate + CoA <=> Acetyl-CoA + H2O + Oxaloacetate (R00351, EC 2.3.3.1). Catalysed by citrate synthase: gltA (ES15_2709).
(2) Citrate <=> cis-Aconitate. Citrate <=> cis-Aconitate + H2O (R01325, EC 4.2.1.3). Catalysed by aconitate hydratase: acnA (ES15_1801); aconitate hydratase 2 / 2-methylisocitrate dehydratase: acnB (ES15_3202).
(3) cis-Aconitate <=> Isocitrate. Isocitrate <=> cis-Aconitate + H2O (R01900, EC 4.2.1.3). Catalysed by aconitate hydratase: acnA; aconitate hydratase 2 / 2-methylisocitrate dehydratase: acnB.
(4) Isocitrate <=> Glyoxylate. Isocitrate <=> Succinate + Glyoxylate (R00479, EC 4.1.3.1). Catalysed by isocitrate/methylisocitrate lyase: aceA (ES15_0373).
(5) Acetyl-CoA + Glyoxylate <=> (S)-Malate. (S)-Malate + CoA <=> Acetyl-CoA + H2O + Glyoxylate (R00472, EC 2.3.3.9). Catalysed by malate synthase: aceB (ES15_0372).
(6) (S)-Malate <=> Oxaloacetate. (S)-Malate + NAD+ <=> Oxaloacetate + NADH + H+ (R00342, EC 1.1.1.37). Catalysed by malate dehydrogenase: mdh (ES15_3571).

[Reaction sequence 13]
(1) L-Aspartate <=> 4-Phospho-L-aspartate. ATP + L-Aspartate <=> ADP + 4-Phospho-L-aspartate (R00480, EC 2.7.2.4). Catalysed by aspartate kinase: lysC (ES15_0389); bifunctional aspartokinase / homoserine dehydrogenase 1: ES15_3313; bifunctional aspartokinase / homoserine dehydrogenase 2: metL (ES15_3736).
(2) 4-Phospho-L-aspartate <=> L-Aspartate 4-semialdehyde. L-Aspartate 4-semialdehyde + Orthophosphate + NADP+ <=> 4-Phospho-L-aspartate + NADPH + H+ (R02291, EC 1.2.1.11). Catalysed by aspartate-semialdehyde dehydrogenase: asd1 (ES15_0239).
(3) L-Aspartate 4-semialdehyde <=> L-Homoserine. L-Homoserine + NAD+ <=> L-Aspartate 4-semialdehyde + NADH + H+ (R01773, EC 1.1.1.3). Catalysed by bifunctional aspartokinase / homoserine dehydrogenase 1: ES15_3313; bifunctional aspartokinase / homoserine dehydrogenase 2: metL. Alternatively: L-Homoserine + NADP+ <=> L-Aspartate 4-semialdehyde + NADPH + H+ (R01775, EC 1.1.1.3). Catalysed by bifunctional aspartokinase / homoserine dehydrogenase 1: ES15_3313; bifunctional aspartokinase / homoserine dehydrogenase 2: metL.
(4) L-Homoserine <=> O-Phospho-L-homoserine. ATP + L-Homoserine <=> ADP + O-Phospho-L-homoserine (R01771, EC 2.7.1.39). Catalysed by homoserine kinase: ES15_3312.
(5) O-Phospho-L-homoserine <=> L-Threonine. O-Phospho-L-homoserine + H2O <=> L-Threonine + Orthophosphate (R01466, EC 4.2.3.1). Catalysed by threonine synthase: ES15_3311.

[Reaction sequence 14 (genes listed for only part of it)]
(1) Geranylgeranyl diphosphate <=> Prephytoene diphosphate. 2 Geranylgeranyl diphosphate <=> Diphosphate + Prephytoene diphosphate (R02065, EC 2.5.1.32). Catalysed by 15-cis-phytoene synthase: crtB (ES15_0617).
(2) Prephytoene diphosphate <=> 15-cis-Phytoene. Prephytoene diphosphate <=> Diphosphate + 15-cis-Phytoene (R04218, EC 2.5.1.32). Catalysed by 15-cis-phytoene synthase: crtB.
(3) 15-cis-Phytoene <=> 15,9'-dicis-Phytofluene. Reaction R09653. No gene is listed for this step.
(4) 15,9'-dicis-Phytofluene <=> 9,15,9'-tricis-zeta-Carotene. Reaction R09654. No gene is listed for this step.
(5) 9,15,9'-tricis-zeta-Carotene <=> 9,9'-dicis-zeta-Carotene. Reaction R09655. No gene is listed for this step.
(6) 9,9'-dicis-zeta-Carotene <=> 7,9,9'-tricis-Neurosporene. Reaction R09656. No gene is listed for this step.
(7) 7,9,9'-tricis-Neurosporene <=> 7,9,7',9'-tetracis-Lycopene. Reaction R09658. No gene is listed for this step.
(8) 7,9,7',9'-tetracis-Lycopene <=> Lycopene. Reaction R07512. No gene is listed for this step.
(9) From the product of step 2: 15-cis-Phytoene <=> all-trans-Phytofluene. 15-cis-Phytoene + Acceptor <=> all-trans-Phytofluene + Reduced acceptor (R09692, EC 1.3.99.28, 1.3.99.29, 1.3.99.31). Catalysed by phytoene desaturase: crtI (ES15_0618).
(10) all-trans-Phytofluene <=> all-trans-zeta-Carotene. all-trans-Phytofluene + Acceptor <=> all-trans-zeta-Carotene + Reduced acceptor (R04787, EC 1.3.99.28, 1.3.99.29, 1.3.99.31). Catalysed by phytoene desaturase: crtI.

This pathway is Biosynthesis of secondary metabolites - Cronobacter sakazakii ES15.
KEGG pathway csk01110
Class: Pathway map
